Phenylalanine, tyrosine and tryptophan biosynthesis in an organism or community that the file does not name
Subsystem of SRR9219963.asm1 (Gibbons-Lab/2021_microbiome_course_data), a genome-scale metabolic model of an organism or community that the file does not name. It holds 4 reactions and 4 genes.
The model file names no subsystems; reactions are grouped by the subsystem or pathway that their identifiers have in BiGG, VMH, KEGG or MetaCyc, so a group may be only a fragment of its pathway.

- Chorismate + Ammonium → Anthranilate + H2O + H+ + Pyruvate in the cytosol. Anthranilate synthase 2 (EC 4.1.3.27), encoded by k141_112_22 or k141_112_23 or (k141_112_22 and k141_112_23). KEGG R00985; MetaNetX MNXR95844.
- L-Arogenate → CO2 + H2O + L-Phenylalanine in the cytosol. L-Arogenate hydro-lyase (EC 4.2.1.51, 4.2.1.91), encoded by k141_73_30. Rhea 12536, 12537; KEGG R00691; MetaNetX MNXR95958.
- NADP+ + Quinate ⇌ 3-Dehydroquinate + H+ + NADPH in the cytosol. Quinate dehydrogenase  NADP, encoded by k141_41_7.
- 3-Dehydroshikimate + H+ + NADH → NAD+ + Shikimate in the cytosol. SKDH_1, encoded by k141_41_7.

Genes: k141_112_22, k141_112_23, k141_73_30, k141_41_7